A KEGG organism pathway
Organism: Chlamydia trachomatis L1/115 (Prokaryotes > Bacteria > Chlamydiota > Chlamydia)
Projected from a reference pathway through KEGG orthologs, so not all of it need apply to this organism.

## Genes
* L1115_00321: DNA-directed RNA polymerase subunit beta [K03043; EC 2.7.7.6]
* L1115_00320: DNA-directed RNA polymerase subunit beta' [K03046; EC 2.7.7.6]
* L1115_00534: DNA-directed RNA polymerase subunit alpha [K03040; EC 2.7.7.6]

The pathway described above: RNA polymerase - Chlamydia trachomatis L1/115
KEGG pathway ctlj03020
Class: Genetic Information Processing > Transcription
